One subsystem of AGORA2 Enterococcus faecium E3548, a genome-scale metabolic model of Enterococcus faecium E3548, version 2.01: 4 reactions and 1 gene.

- glycochenodeoxycholate + Water → chenodeoxycholate + Glycine + proton in the extracellular space. Glycochenodeoxycholate hydrolysis by bile salt hydrolase (EC 3.5.1.24), encoded by 1138926.3.725.peg.
- glycocholate + Water → Cholate + Glycine + proton in the extracellular space. Glycocholate hydrolysis by bile salt hydrolase (EC 3.5.1.24), encoded by 1138926.3.725.peg.
- Water + taurochenodeoxycholate → chenodeoxycholate + proton + Taurine in the extracellular space. Taurochenodeoxycholate hydrolysis by bile salt hydrolase (EC 3.5.1.24, EC 3.5.1.74), encoded by 1138926.3.725.peg.
- Water + taurocholate → Cholate + proton + Taurine in the extracellular space. Taurocholate hydrolysis by bile salt hydrolase (EC 3.5.1.24), encoded by 1138926.3.725.peg.

Subsystem: Bile acid metabolism